One subsystem of Sporosarcina_sp_MAG_02_testmultiplegenomes (TheMEMOLab/SalmonMicrobialGenomeAtlas_SMGA), a genome-scale metabolic model of an organism or community that the file does not name: 11 reactions and 14 genes.
The model file names no subsystems; reactions are grouped by the subsystem or pathway that their identifiers have in BiGG, VMH, KEGG or MetaCyc, so a group may be only a fragment of its pathway.

1. Acetyl CoA acetyl CoA C acetyltransferase, EC 2.3.1.9
   2 Acetyl-CoA => Coenzyme A + Acetoacetyl-CoA  (cytosol)
   Genes: (Sporosarcina_sp._MAG_02__testmultiplegenomes.RAST.CDS.1970 or Sporosarcina_sp._MAG_02__testmultiplegenomes.RAST.CDS.1962) or Sporosarcina_sp._MAG_02__testmultiplegenomes.RAST.CDS.1842

2. S 3 Hydroxybutanoyl CoA NAD plus oxidoreductase, EC 1.1.1.211, 1.1.1.35
   Nicotinamide adenine dinucleotide + (S)-3-Hydroxybutanoyl-CoA <=> H+ + Nicotinamide adenine dinucleotide - reduced + Acetoacetyl-CoA  (cytosol)
   Genes: Sporosarcina_sp._MAG_02__testmultiplegenomes.RAST.CDS.1478 or (Sporosarcina_sp._MAG_02__testmultiplegenomes.RAST.CDS.2601 or Sporosarcina_sp._MAG_02__testmultiplegenomes.RAST.CDS.196 or Sporosarcina_sp._MAG_02__testmultiplegenomes.RAST.CDS.2105) or Sporosarcina_sp._MAG_02__testmultiplegenomes.RAST.CDS.2627

3. Palmitoyl CoA oxygen 2 oxidoreductase, EC 1.3.3.6, 1.3.8.9, 1.3.99.-
   H+ + Flavin adenine dinucleotide oxidized + Palmitoyl-CoA (n-C16:0CoA) <=> Flavin adenine dinucleotide reduced + Trans-Hexadec-2-enoyl-CoA  (cytosol)
   Genes: (Sporosarcina_sp._MAG_02__testmultiplegenomes.RAST.CDS.1964 or Sporosarcina_sp._MAG_02__testmultiplegenomes.RAST.CDS.1965) or (Sporosarcina_sp._MAG_02__testmultiplegenomes.RAST.CDS.1137 or Sporosarcina_sp._MAG_02__testmultiplegenomes.RAST.CDS.2976 or Sporosarcina_sp._MAG_02__testmultiplegenomes.RAST.CDS.1611 or Sporosarcina_sp._MAG_02__testmultiplegenomes.RAST.CDS.722)

4. Glutaryl CoA acceptor 2 3 oxidoreductase decarboxylating, EC 1.3.99.7
   H+ + Flavin adenine dinucleotide oxidized + Glutaryl-CoA mitochondria => CO2 + Flavin adenine dinucleotide reduced + Crotonoyl-CoA  (cytosol)
   Genes: Sporosarcina_sp._MAG_02__testmultiplegenomes.RAST.CDS.1137 or Sporosarcina_sp._MAG_02__testmultiplegenomes.RAST.CDS.722 or Sporosarcina_sp._MAG_02__testmultiplegenomes.RAST.CDS.1611 or Sporosarcina_sp._MAG_02__testmultiplegenomes.RAST.CDS.2976

5. Butanoyl CoA oxygen 2 oxidoreductase, EC 1.3.3.6, 1.3.8.1, 1.3.99.-
   Flavin adenine dinucleotide reduced + Crotonoyl-CoA => H+ + Flavin adenine dinucleotide oxidized + Butanoyl-CoA  (cytosol)
   Genes: (Sporosarcina_sp._MAG_02__testmultiplegenomes.RAST.CDS.1965 or Sporosarcina_sp._MAG_02__testmultiplegenomes.RAST.CDS.1964) or (Sporosarcina_sp._MAG_02__testmultiplegenomes.RAST.CDS.722 or Sporosarcina_sp._MAG_02__testmultiplegenomes.RAST.CDS.2976 or Sporosarcina_sp._MAG_02__testmultiplegenomes.RAST.CDS.1611 or Sporosarcina_sp._MAG_02__testmultiplegenomes.RAST.CDS.1137)

6. S 3 Hydroxybutanoyl CoA hydro lyase, EC 4.2.1.-, 4.2.1.17, 4.2.1.55
   (S)-3-Hydroxybutanoyl-CoA => H2O + Crotonoyl-CoA  (cytosol)
   Genes: Sporosarcina_sp._MAG_02__testmultiplegenomes.RAST.CDS.2601 or Sporosarcina_sp._MAG_02__testmultiplegenomes.RAST.CDS.196 or Sporosarcina_sp._MAG_02__testmultiplegenomes.RAST.CDS.2105

7. Octanoyl CoA oxygen 2 oxidoreductase, EC 1.3.3.6, 1.3.99.-, 1.3.99.13
   H+ + Flavin adenine dinucleotide oxidized + Octanoyl-CoA (n-C8:0CoA) <=> Flavin adenine dinucleotide reduced + Trans-Oct-2-enoyl-CoA  (cytosol)
   Genes: (Sporosarcina_sp._MAG_02__testmultiplegenomes.RAST.CDS.1965 or Sporosarcina_sp._MAG_02__testmultiplegenomes.RAST.CDS.1964) or (Sporosarcina_sp._MAG_02__testmultiplegenomes.RAST.CDS.1137 or Sporosarcina_sp._MAG_02__testmultiplegenomes.RAST.CDS.722 or Sporosarcina_sp._MAG_02__testmultiplegenomes.RAST.CDS.2976 or Sporosarcina_sp._MAG_02__testmultiplegenomes.RAST.CDS.1611)

8. Lauroyl CoA acceptor 2 3 oxidoreductase, EC 1.3.3.6, 1.3.99.-, 1.3.99.13
   H+ + Flavin adenine dinucleotide oxidized + Dodecanoyl-CoA (n-C12:0CoA) <=> Flavin adenine dinucleotide reduced + Trans-Dodec-2-enoyl-CoA  (cytosol)
   Genes: (Sporosarcina_sp._MAG_02__testmultiplegenomes.RAST.CDS.1964 or Sporosarcina_sp._MAG_02__testmultiplegenomes.RAST.CDS.1965) or (Sporosarcina_sp._MAG_02__testmultiplegenomes.RAST.CDS.2976 or Sporosarcina_sp._MAG_02__testmultiplegenomes.RAST.CDS.1611 or Sporosarcina_sp._MAG_02__testmultiplegenomes.RAST.CDS.722 or Sporosarcina_sp._MAG_02__testmultiplegenomes.RAST.CDS.1137)

9. Tetradecanoyl CoA acceptor 2 3 oxidoreductase, EC 1.3.3.6, 1.3.99.-, 1.3.99.13
   H+ + Flavin adenine dinucleotide oxidized + Tetradecanoyl-CoA (n-C14:0CoA) <=> Flavin adenine dinucleotide reduced + Trans-Tetradec-2-enoyl-CoA  (cytosol)
   Genes: Sporosarcina_sp._MAG_02__testmultiplegenomes.RAST.CDS.1611 or Sporosarcina_sp._MAG_02__testmultiplegenomes.RAST.CDS.2976 or Sporosarcina_sp._MAG_02__testmultiplegenomes.RAST.CDS.722 or Sporosarcina_sp._MAG_02__testmultiplegenomes.RAST.CDS.1137

10. Hexanoyl CoA acceptor 2 3 oxidoreductase, EC 1.3.3.6, 1.3.8.1, 1.3.99.-
   H+ + Flavin adenine dinucleotide oxidized + Hexanoyl-CoA (n-C6:0CoA) <=> Flavin adenine dinucleotide reduced + Trans-Hex-2-enoyl-CoA  (cytosol)
   Genes: (Sporosarcina_sp._MAG_02__testmultiplegenomes.RAST.CDS.1964 or Sporosarcina_sp._MAG_02__testmultiplegenomes.RAST.CDS.1965) or (Sporosarcina_sp._MAG_02__testmultiplegenomes.RAST.CDS.1137 or Sporosarcina_sp._MAG_02__testmultiplegenomes.RAST.CDS.2976 or Sporosarcina_sp._MAG_02__testmultiplegenomes.RAST.CDS.1611 or Sporosarcina_sp._MAG_02__testmultiplegenomes.RAST.CDS.722)

11. Decanoyl CoA acceptor 2 3 oxidoreductase, EC 1.3.3.6, 1.3.99.-, 1.3.99.13
   H+ + Flavin adenine dinucleotide oxidized + Decanoyl-CoA (n-C10:0CoA) <=> Flavin adenine dinucleotide reduced + Trans-Dec-2-enoyl-CoA  (cytosol)
   Genes: (Sporosarcina_sp._MAG_02__testmultiplegenomes.RAST.CDS.1964 or Sporosarcina_sp._MAG_02__testmultiplegenomes.RAST.CDS.1965) or (Sporosarcina_sp._MAG_02__testmultiplegenomes.RAST.CDS.722 or Sporosarcina_sp._MAG_02__testmultiplegenomes.RAST.CDS.2976 or Sporosarcina_sp._MAG_02__testmultiplegenomes.RAST.CDS.1611 or Sporosarcina_sp._MAG_02__testmultiplegenomes.RAST.CDS.1137)

Subsystem: Fatty Acid Degradation